Saccharomyces_cerevisiae_(baker's_yeast)_SEED_model (yw595/SEED): Glyoxylate and dicarboxylate metabolism
Organism: Saccharomyces cerevisiae
5 reactions and 4 genes.
The model file names no subsystems; reactions are grouped by the subsystem or pathway that their identifiers have in BiGG, VMH, KEGG or MetaCyc, so a group may be only a fragment of its pathway.

1. hydrogen-peroxide:hydrogen-peroxide oxidoreductase (rxn00006), EC 1.11.1.21, 1.11.1.6
   2 H2O2 → 2 H2O + O2  (cytosol)
   Genes: CTT1 [YGR088W]

2. hydrogen-peroxide:hydrogen-peroxide oxidoreductase (rxn00006), EC 1.11.1.21, 1.11.1.6
   2 H2O2 → 2 H2O + O2  (cytosol)
   Genes: CTT1 [YGR088W]

3. Formate:NAD+ oxidoreductase (rxn00371), EC 1.2.1.2
   NAD + Formate → NADH + CO2  (cytosol)
   Genes: FDH2 [YPL275W]

4. glycine synthase (rxn00908), EC 2.1.2.10
   NAD + Glycine + Tetrahydrofolate → NADH + CO2 + NH3 + 5-10-Methylenetetrahydrofolate  (cytosol)
   Genes: GCV2 [YMR189W]

5. Isocitrate glyoxylate-lyase (rxn00336), EC 4.1.3.1
   Isocitrate ⇌ Succinate + Glyoxalate  (cytosol)
   Genes: ICL1 [YER065C]